KBase model GCF_000284255.1: Glycolysis / Gluconeogenesis
Organism: Rubrivivax gelatinosus IL144
20 reactions and 35 genes.
The model file names no subsystems; reactions are grouped by the subsystem or pathway that their identifiers have in BiGG, VMH, KEGG or MetaCyc, so a group may be only a fragment of its pathway.

1. D-Glyceraldehyde-3-phosphate:NAD+ oxidoreductase(phosphorylating), EC 1.2.1.12, 1.2.1.59
   NAD + Phosphate + Glyceraldehyde3-phosphate <-> NADH + H+ + 1,3-Bisphospho-D-glycerate  (cytosol)
   Genes: RGE_RS21870

2. ATP:3-phospho-D-glycerate 1-phosphotransferase, EC 2.7.2.3
   ATP + 3-Phosphoglycerate <-> ADP + 1,3-Bisphospho-D-glycerate  (cytosol)
   Genes: RGE_RS02280

3. GTP:oxaloacetate carboxy-lyase (adding GTP;phosphoenolpyruvate-forming), EC 4.1.1.32
   Oxaloacetate + GTP -> CO2 + GDP + Phosphoenolpyruvate  (cytosol)
   Genes: RGE_RS00515

4. ATP:pyruvate 2-O-phosphotransferase, EC 2.7.1.40
   ATP + Pyruvate <-> ADP + Phosphoenolpyruvate + H+  (cytosol)
   Genes: RGE_RS02290

5. 2-phospho-D-glycerate hydro-lyase (phosphoenolpyruvate-forming), EC 4.2.1.11
   2-Phospho-D-glycerate <-> H2O + Phosphoenolpyruvate  (cytosol)
   Genes: RGE_RS07365

6. (S)-Lactate:NAD+ oxidoreductase, EC 1.1.1.27
   NAD + L-Lactate <-> NADH + Pyruvate + H+  (cytosol)
   Genes: RGE_RS17340 and RGE_RS21415 and RGE_RS17855 and RGE_RS12720 and RGE_RS05555

7. pyruvate:thiamin diphosphate acetaldehydetransferase (decarboxylating), EC 1.2.4.1, 2.2.1.6, 4.1.1.1
   Pyruvate + TPP + H+ -> CO2 + 2-Hydroxyethyl-ThPP  (cytosol)
   Genes: (RGE_RS13675 and RGE_RS13670) or (RGE_RS11525 and RGE_RS08960)

8. 2-(alpha-Hydroxyethyl)thiamine diphosphate:lipoamide, EC 1.2.4.1
   Lipoamide + 2-Hydroxyethyl-ThPP <-> TPP + S-Acetyldihydrolipoamide  (cytosol)
   Genes: RGE_RS11525 and RGE_RS08960

9. acetyl-CoA:enzyme N6-(dihydrolipoyl)lysine S-acetyltransferase, EC 2.3.1.12
   Acetyl-CoA + Dihydrolipoamide <-> CoA + S-Acetyldihydrolipoamide  (cytosol)
   Genes: RGE_RS11530

10. D-glyceraldehyde-3-phosphate aldose-ketose-isomerase, EC 5.3.1.1
   Glyceraldehyde3-phosphate <-> Glycerone-phosphate  (cytosol)
   Genes: RGE_RS07640

11. glycogen synthase (ADPGlc), EC 2.4.1.21
   ADPglucose + glycogen(n-1) <-> ADP + Glycogen  (cytosol)
   Genes: RGE_RS14150

12. 2-Phospho-D-glycerate 2,3-phosphomutase, EC 5.4.2.1, 5.4.2.11, 5.4.2.12
   2-Phospho-D-glycerate <-> 3-Phosphoglycerate  (cytosol)
   Genes: RGE_RS21890 and RGE_RS20445 and RGE_RS22565

13. Ethanol:NAD+ oxidoreductase, EC 1.1.1.1, 1.1.1.71
   NAD + Ethanol <-> NADH + H+ + Acetaldehyde  (cytosol)
   Genes: RGE_RS11230 and RGE_RS12715 and RGE_RS15900 and RGE_RS01860 and RGE_RS18770

14. Acetaldehyde:NAD+ oxidoreductase, EC 1.2.1.3, 1.2.1.5
   H2O + NAD + Acetaldehyde -> NADH + Acetate + 2 H+  (cytosol)
   Genes: RGE_RS03570 and RGE_RS12800 and RGE_RS17380

15. Acetate:CoA ligase (AMP-forming), EC 6.2.1.1
   ATP + CoA + Acetate <-> PPi + AMP + Acetyl-CoA + H+  (cytosol)
   Genes: RGE_RS09115 and RGE_RS09060

16. alpha-D-Glucose 1-phosphate 1,6-phosphomutase, EC 5.4.2.2, 5.4.2.5
   Glucose-1-phosphate <-> D-glucose-6-phosphate  (cytosol)
   Genes: RGE_RS10905

17. alpha-D-Glucose 6-phosphate ketol-isomerase, EC 5.1.3.15, 5.3.1.9
   D-glucose-6-phosphate <-> beta-D-Glucose 6-phosphate  (cytosol)
   Genes: RGE_RS04120

18. beta-D-Glucose 6-phosphate ketol-isomerase, EC 5.3.1.9
   beta-D-Glucose 6-phosphate <-> D-fructose-6-phosphate  (cytosol)
   Genes: RGE_RS04120

19. ATP:beta-D-glucose 6-phosphotransferase, EC 2.7.1.1, 2.7.1.2
   ATP + beta-D-Glucose <-> ADP + H+ + beta-D-Glucose 6-phosphate  (cytosol)
   Genes: RGE_RS01245 and RGE_RS01250

20. D-glucose 1-epimerase, EC 5.1.3.3
   D-Glucose <-> beta-D-Glucose  (cytosol)
   Genes: RGE_RS01145

Genes: RGE_RS11525, RGE_RS08960, RGE_RS02290, RGE_RS21870, RGE_RS03570, RGE_RS12800, RGE_RS17380, RGE_RS00515, RGE_RS04120, RGE_RS17340, RGE_RS21415, RGE_RS17855, RGE_RS12720, RGE_RS05555, RGE_RS07640, RGE_RS14150, RGE_RS11530, RGE_RS01245, RGE_RS01250, RGE_RS02280, RGE_RS21890, RGE_RS20445, RGE_RS22565, RGE_RS11230, RGE_RS12715, RGE_RS15900, RGE_RS01860, RGE_RS18770, RGE_RS13675, RGE_RS13670, RGE_RS07365, RGE_RS09115, RGE_RS09060, RGE_RS10905, RGE_RS01145